Purine synthesis in Streptococcus parasanguinis ATCC 903
Subsystem of AGORA2 Streptococcus parasanguinis ATCC 903, a genome-scale metabolic model of Streptococcus parasanguinis ATCC 903, version 2.01. It holds 11 reactions and 10 genes.

- N6-(1,2-Dicarboxyethyl)-AMP <-> AMP + Fumarate in the cytosol. adenylsuccinate lyase (EC 4.3.2.2), encoded by 888048.3.peg.1427. Rhea 16856; KEGG R01083; MetaNetX MNXR95493.
- (S)-2-[5-Amino-1-(5-phospho-D-ribosyl)imidazole-4-carboxamido]succinate <-> 5-Amino-1-(5-Phospho-D-ribosyl)imidazole-4-carboxamide + Fumarate in the cytosol. adenylosuccinate lyase (EC 4.3.2.2), encoded by 888048.3.peg.1427. MetaNetX MNXR95494.
- 10-Formyltetrahydrofolate + 5-Amino-1-(5-Phospho-D-ribosyl)imidazole-4-carboxamide <-> 5-Formamido-1-(5-phospho-D-ribosyl)imidazole-4-carboxamide + 5,6,7,8-Tetrahydrofolate in the cytosol. Phosphoribosylaminoimidazolecarboxamide Formyltransferase (EC 2.1.2.3), encoded by 888048.3.1419_12.peg. Rhea 22195; KEGG R04560; MetaNetX MNXR95639.
- H2O + IMP <-> 5-Formamido-1-(5-phospho-D-ribosyl)imidazole-4-carboxamide in the cytosol. IMP Cyclohydrolase (EC 2.1.2.3, 3.5.4.10), encoded by 888048.3.1419_12.peg. Rhea 18448; KEGG R01127; MetaNetX MNXR100783.
- L-glutamine + H2O + 5-Phospho-alpha-D-ribose 1-diphosphate -> L-glutamate + Diphosphate + 5-Phospho-beta-D-ribosylamine in the cytosol. Glutamine Phosphoribosyldiphosphate Amidotransferase (EC 2.4.2.14), encoded by 888048.3.1416.peg. Rhea 14908; KEGG R01072; MetaNetX MNXR100287.
- ATP + Glycine + 5-Phospho-beta-D-ribosylamine -> ADP + N1-(5-Phospho-D-ribosyl)glycinamide + H+ + phosphate in the cytosol. phosphoribosylglycinamide synthetase (EC 6.3.4.13), encoded by 888048.3.1422.peg. MetaNetX MNXR69784.
- 10-Formyltetrahydrofolate + N1-(5-Phospho-D-ribosyl)glycinamide -> N2-Formyl-N1-(5-phospho-D-ribosyl)glycinamide + H+ + 5,6,7,8-Tetrahydrofolate in the cytosol. phosphoribosylglycinamide formyltransferase, irreversible (EC 2.1.2.2), encoded by 888048.3.1418_3.peg. MetaNetX MNXR2551.
- ATP + N2-Formyl-N1-(5-phospho-D-ribosyl)glycinamide + L-glutamine + H2O -> ADP + 2-(Formamido)-N1-(5-phospho-D-ribosyl)acetamidine + L-glutamate + H+ + phosphate in the cytosol. Phosphoribosylformylglycinamidine Synthase (EC 6.3.5.3), encoded by 888048.3.1415_5_6.peg or 888048.3.1415_5_6.peg. MetaNetX MNXR103165.
- ATP + 2-(Formamido)-N1-(5-phospho-D-ribosyl)acetamidine -> ADP + 5-amino-1-(5-phospho-D-ribosyl)imidazole + 2 H+ + phosphate in the cytosol. phosphoribosylaminoimidazole synthase (EC 6.3.3.1), encoded by 888048.3.1417_8.peg. MetaNetX MNXR103157.
- 5-amino-1-(5-phospho-D-ribosyl)imidazole + ATP + Bicarbonate -> 5-amino-1-(5-phospho-D-ribosyl)imidazole-4-carboxylate + ADP + H+ + phosphate in the cytosol. Phosphoribosylaminoimidazole carboxylase (EC 4.1.1.21), encoded by 888048.3.1423_22.peg or 888048.3.1424_9.peg. MetaNetX MNXR79878.
- 5-amino-1-(5-phospho-D-ribosyl)imidazole-4-carboxylate + L-aspartate + ATP -> (S)-2-[5-Amino-1-(5-phospho-D-ribosyl)imidazole-4-carboxamido]succinate + ADP + H+ + phosphate in the cytosol. phosphoribosylaminoimidazolesuccinocarboxamide synthase (EC 6.3.2.6), encoded by 888048.3.1414_10.peg. MetaNetX MNXR103158.

Genes: 888048.3.peg.1427, 888048.3.1419_12.peg, 888048.3.1423_22.peg, 888048.3.1424_9.peg, 888048.3.1418_3.peg, 888048.3.1416.peg, 888048.3.1422.peg, 888048.3.1417_8.peg, 888048.3.1414_10.peg, 888048.3.1415_5_6.peg